Chloroalkane and chloroalkene degradation - Altererythrobacter sp. N1
KEGG pathway altn00625
Organism: Altererythrobacter sp. N1 (Prokaryotes > Bacteria > Alphaproteobacteria > Altererythrobacter)
Projected from a reference pathway through KEGG orthologs, so not all of it need apply to this organism.
Only part of this genome's gene assignments is listed here.
Class: Metabolism > Xenobiotics biodegradation and metabolism

Reactions:
- Chloroacetaldehyde => Chloroacetic acid. Chloroacetaldehyde + NAD+ + H2O <=> Chloroacetic acid + NADH + H+ (R05286, EC 1.2.1.3). Catalysed by aldehyde dehydrogenase (NAD+): LBX01_06660.
- trans-3-Chloro-2-propene-1-ol => trans-3-Chloroallyl aldehyde. trans-3-Chloro-2-propene-1-ol + NAD+ <=> trans-3-Chloroallyl aldehyde + NADH + H+ (R05233, EC 1.1.1.1). Catalysed by alcohol dehydrogenase, propanol-preferring: adhP (LBX01_07030).
- trans-3-Chloroallyl aldehyde => trans-3-Chloroacrylic acid. trans-3-Chloroallyl aldehyde + H2O <=> trans-3-Chloroacrylic acid + 2 H+ (R05237, EC 1.2.1.3). Catalysed by aldehyde dehydrogenase (NAD+): LBX01_06660.
- cis-3-Chloro-2-propene-1-ol => cis-3-Chloroallyl aldehyde. cis-3-Chloro-2-propene-1-ol + NAD+ <=> cis-3-Chloroallyl aldehyde + NADH + H+ (R05234, EC 1.1.1.1). Catalysed by alcohol dehydrogenase, propanol-preferring: adhP.
- cis-3-Chloroallyl aldehyde => cis-3-Chloroacrylic acid. cis-3-Chloroallyl aldehyde + H2O <=> cis-3-Chloroacrylic acid + 2 H+ (R05238, EC 1.2.1.3). Catalysed by aldehyde dehydrogenase (NAD+): LBX01_06660.
